Bile acid metabolism in Bacillus cereus HuB2 9
Subsystem of AGORA2 Bacillus cereus HuB2 9, a genome-scale metabolic model of Bacillus cereus HuB2 9, version 2.01. It holds 3 reactions and 22 genes.

reaction | equation | compartment | EC | gene rule | PMID
GDCABSHe: Glycodeoxycholate hydrolysis by bile salt hydrolase (EC 3.5.1.24) | Glycodeoxycholic Acid + H2O => deoxycholic acid + Glycine + H+ | extracellular space | - | IGI_RS16475 or IGI_RS16130 or WP_000742977.1 or WP_000135303.1 or WP_000540675.1 or WP_001181408.1 or IGI_RS04205 or WP_000402959.1 or IGI_RS24765 or IGI_RS09245 or IGI_RS14340 or IGI_RS09645 or IGI_RS14345 or WP_000499464.1 or WP_001240651.1 or IGI_RS01895 or WP_000716771.1 or IGI_RS01700 or WP_000874076.1 or IGI_RS11825 | -
HC01459OR: rxn03289 | 3alpha,7alpha,12alpha,24-Tetrahydroxy-5beta-cholestanoyl-CoA + NAD+ <=> 3alpha,7alpha,12alpha-trihydroxy-24-oxo-5beta-cholestan-26-oyl-CoA(4-) + H+ + NADH | cytosol | - | IGI_RS02650 or WP_000486372.1 | -
TDCABSHe: Taurodeoxycholate hydrolysis by bile salt hydrolase (EC 3.5.1.24) | H2O + Taurodeoxycholic acid => deoxycholic acid + Taurine | extracellular space | - | IGI_RS24765 or WP_000402959.1 or IGI_RS09245 or IGI_RS14340 or IGI_RS14345 or IGI_RS09645 or IGI_RS16475 or IGI_RS16130 or WP_000135303.1 or WP_000742977.1 or WP_000540675.1 or WP_001181408.1 or IGI_RS04205 or WP_001240651.1 or IGI_RS01895 or WP_000716771.1 or IGI_RS01700 or WP_000874076.1 or IGI_RS11825 or WP_000499464.1 | -

Genes: IGI_RS16475, IGI_RS16130, WP_000742977.1, WP_000135303.1, WP_000540675.1, WP_001181408.1, IGI_RS04205, WP_000402959.1, IGI_RS24765, IGI_RS09245, IGI_RS14340, IGI_RS09645, IGI_RS14345, WP_000499464.1, WP_001240651.1, IGI_RS01895, WP_000716771.1, IGI_RS01700, WP_000874076.1, IGI_RS11825, IGI_RS02650, WP_000486372.1